One subsystem of Path2Models BMID000000141360, a genome-scale metabolic model of Flavobacterium columnare (strain ATCC 49512 / CIP 103533 / TG 44/87): 15 reactions and 26 genes.
The model assigns no subsystems; reactions are grouped by the KEGG pathway of their KEGG reaction, so a group may be only a fragment of its pathway. Arrows are two-way because the pipeline did not curate directions.

reaction | equation | compartment | EC | gene rule | PMID
isocitrate hydro-lyase (cis-aconitate-forming) | H2O + cis-aconitate(3-) <-> isocitrate(3-) | intracellular | 4.2.1.3 | FCOL_04650 | -
citrate hydro-lyase (cis-aconitate-forming) | H2O + cis-aconitate(3-) <-> citrate | intracellular | 4.2.1.3, 4.2.1.4 | FCOL_04650 or MetaCyc_GHZN_944_MONOMER | -
acetyl-CoA:oxaloacetate C-acetyltransferase (thioester-hydrolysing) | H2O + acetyl-CoA(4-) + oxaloacetate <-> H(+) + CoA + citrate | intracellular | 2.3.3.1, 2.3.3.3, 4.1.3.7 | FCOL_03580 or MetaCyc_GHZN_731_MONOMER | -
Acetyl-CoA:acetyl-CoA C-acetyltransferase | CoA + acetoacetyl-CoA(4-) <-> 2 acetyl-CoA(4-) | intracellular | 2.3.1.16, 2.3.1.9 | FCOL_06405 | -
L-Glutamate:ammonia ligase (ADP-forming) | H(+) + L-glutamine zwitterion + ADP + phosphate <-> NH4(+) + ATP + L-glutamate | intracellular | 6.3.1.2 | FCOL_01405 or MetaCyc_GHZN_288_MONOMER | -
glycine synthase | glycine + (6S)-5,6,7,8-tetrahydrofolate + NAD(+) <-> NADH(2-) + CO(2) + NH4(+) + (6R)-5,10-methylenetetrahydrofolate | intracellular | 1.4.4.2, 1.8.1.4, 2.1.2.10 | FCOL_10335 or FCOL_00780 or MetaCyc_GHZN_160_MONOMER | -
5,10-Methylenetetrahydrofolate:glycine hydroxymethyltransferase | (6R)-5,10-methylenetetrahydrofolate + H2O + glycine <-> L-serine + (6S)-5,6,7,8-tetrahydrofolate | intracellular | 2.1.2.1 | FCOL_05710 or FCOL_00780 or MetaCyc_GHZN_390_MONOMER or MetaCyc_GHZN_1154_MONOMER or MetaCyc_GHZN_1366_MONOMER | -
L-Serine:glyoxylate aminotransferase | L-serine + glyoxylate <-> glycine + 3-hydroxypyruvate | intracellular | 2.6.1.45 | FCOL_05710 | -
10-Formyltetrahydrofolate amidohydrolase | H2O + 10-formyltetrahydrofolate(2-) <-> H(+) + formate + (6S)-5,6,7,8-tetrahydrofolate | intracellular | 3.5.1.10 | - | -
(S)-malate:NAD+ oxidoreductase | H(+) + NADH(2-) + oxaloacetate <-> NAD(+) + (S)-malate | intracellular | 1.1.1.299, 1.1.1.37, 1.1.1.38 | FCOL_06830 | -
(R)-Methylmalonyl-CoA CoA-carbonylmutase | succinyl-CoA(5-) <-> (R)-methylmalonyl-CoA(5-) | intracellular | 5.4.99.2 | FCOL_05930 or FCOL_07555 or FCOL_07560 | -
Methylmalonyl-CoA epimerase | (R)-methylmalonyl-CoA(5-) <-> (S)-methylmalonyl-CoA(5-) | intracellular | 5.1.99.1 | FCOL_10080 | -
(3R)-3-Hydroxybutanoyl-CoA hydro-lyase | H2O + crotonoyl-CoA(4-) <-> (R)-3-hydroxybutanoyl-CoA(4-) | intracellular | 1.1.1.36, 4.2.1.55 | FCOL_09450 or MetaCyc_GHZN_1921_MONOMER | -
hydrogen-peroxide:hydrogen-peroxide oxidoreductase | 2 H2O + dioxygen <-> 2 hydrogen peroxide | intracellular | 1.11.1.21, 1.11.1.6 | FCOL_02720 or FCOL_02725 or MetaCyc_GHZN_556_MONOMER or MetaCyc_GHZN_557_MONOMER or MetaCyc_GHZN_1165_MONOMER | -
(2S)-ethylmalonyl-CoA epimerase | (2S)-ethylmalonyl-CoA <-> (S)-ethylmalonyl-CoA | intracellular | 5.1.99.1 | FCOL_10080 | -

Subsystem: Glyoxylate and dicarboxylate metabolism